One subsystem of SRR9275559.asm1 (Gibbons-Lab/2021_microbiome_course_data), a genome-scale metabolic model of an organism or community that the file does not name: 17 reactions and 13 genes.
The model file names no subsystems; reactions are grouped by the subsystem or pathway that their identifiers have in BiGG, VMH, KEGG or MetaCyc, so a group may be only a fragment of its pathway.

1. Phosphoribosylpyrophosphate synthetase, EC 2.7.6.1
   ATP + Alpha-D-Ribose 5-phosphate <-> AMP + H+ + 5-Phospho-alpha-D-ribose 1-diphosphate  (cytosol)
   Genes: k141_47_81 or k141_56_15

2. ATP phosphoribosyltransferase, EC 2.4.2.17
   ATP + 5-Phospho-alpha-D-ribose 1-diphosphate -> Diphosphate + 1-(5-Phosphoribosyl)-ATP  (cytosol)
   Genes: k141_27_51

3. Phosphoribosyl-ATP pyrophosphatase, EC 3.6.1.31
   H2O + 1-(5-Phosphoribosyl)-ATP -> H+ + Diphosphate + 1-(5-Phosphoribosyl)-AMP  (cytosol)
   Genes: k141_26_10 or k141_27_50 or k141_32_35

4. Phosphoribosyl-AMP cyclohydrolase, EC 3.5.4.19
   H2O + 1-(5-Phosphoribosyl)-AMP -> 1-(5-Phosphoribosyl)-5-[(5-phosphoribosylamino)methylideneamino]imidazole-4-carboxamide  (cytosol)
   Genes: k141_26_10 or k141_32_35

5. 1-(5-phosphoribosyl)-5-[(5-phosphoribosylamino)methylideneamino)imidazole-4-carboxamide isomerase, EC 5.3.1.16
   1-(5-Phosphoribosyl)-5-[(5-phosphoribosylamino)methylideneamino]imidazole-4-carboxamide <-> 5-[(5-phospho-1-deoxyribulos-1-ylamino)methylideneamino]-1-(5-phosphoribosyl)imidazole-4-carboxamide  (cytosol)
   Genes: k141_26_11 or k141_32_30

6. Imidazole-glycerol-3-phosphate synthase, EC 2.4.2.-, 4.1.3.-
   L-Glutamine + 5-[(5-phospho-1-deoxyribulos-1-ylamino)methylideneamino]-1-(5-phosphoribosyl)imidazole-4-carboxamide -> 5-Amino-1-(5-Phospho-D-ribosyl)imidazole-4-carboxamide + D-erythro-1-(Imidazol-4-yl)glycerol 3-phosphate + L-Glutamate + H+  (cytosol)
   Genes: k141_26_11 or (k141_26_11 and k141_32_31)

7. Imidazoleglycerol-phosphate dehydratase, EC 4.2.1.19
   D-erythro-1-(Imidazol-4-yl)glycerol 3-phosphate -> H2O + 3-(Imidazol-4-yl)-2-oxopropyl phosphate  (cytosol)
   Genes: k141_32_33

8. Histidinol-phosphate transaminase, EC 2.6.1.9
   L-Glutamate + 3-(Imidazol-4-yl)-2-oxopropyl phosphate -> 2-Oxoglutarate + L-Histidinol phosphate  (cytosol)
   Genes: k141_14_16 or k141_32_31 or k141_32_34

9. Histidinol-phosphatase, EC 3.1.3.15
   H2O + L-Histidinol phosphate -> L-Histidinol + Phosphate  (cytosol)
   Genes: k141_32_33

10. Histidinol dehydrogenase, cytosol, EC 1.1.1.23
   H2O + L-Histidinol + 2 NAD+ -> 3 H+ + L-Histidine + 2 NADH  (cytosol)
   Genes: k141_32_35

11. Histidase r, EC 4.3.1.3
   L-Histidine -> Ammonium + Urocanate  (cytosol)
   Genes: k141_7_6

12. Urocanase, EC 4.2.1.49
   H2O + Urocanate -> 4-Imidazolone-5-propanoate  (cytosol)

13. 4 Imidazolone 5 propanoate propionase
   4-Imidazolone-5-propanoate + H2O -> N-Formimino-L-glutamate  (cytosol)

14. N Formimino L glutamate formiminohydrolase
   H2O + N-Formimino-L-glutamate -> Formamide + L-Glutamate  (cytosol)

15. Histidinol dehydrogenase, EC 1.1.1.23
   H2O + L-Histidinol + 2 NAD+ -> 3 H+ + L-Histidine + 2 NADH  (cytosol)
   Genes: k141_32_35

16. Histidinol dehydrogenase step (Histidinal forming)
   L-Histidinol + NAD+ <-> H+ + L-histidinal + NADH  (cytosol)
   Genes: k141_32_35

17. Histidinol dehydrogenase (histidine forming)
   H2O + L-histidinal + NAD+ -> 2 H+ + L-Histidine + NADH  (cytosol)
   Genes: k141_32_35

Subsystem: Histidine metabolism